De Novo Triacylglycerol Biosynthesis TG(i-21:0/18:0/a-17:0) (SMP0040926, PW041830)

Organism: Homo sapiens
Category: Metabolic

Description:
A triglyceride (TG, triacylglycerol, TAG, or triacylglyceride) is an ester derived from glycerol and three fatty acids. Triglycerides are the main constituents of body fat in humans and other animals, as well as vegetable fat. They are also present in the blood to enable the bidirectional transference of adipose fat and blood glucose from the liver, and are a major component of human skin oils. (Wikipedia) De novo biosynthesis of triglycerides is also known as the phosphatidic acid pathway, and it is mainly associated with the liver and adipose tissue. All membrane-localized enzymes are coloured dark green in the image. First, dihydroxyacetone phosphate (or glycerone phosphate) from glycolysis is used by the cytosolic enzyme glycerol-3-phosphate dehydrogenase [NAD(+)] to synthesize sn-glycerol 3-phosphate. Second, the mitochondrial outer membrane enzyme glycerol-3-phosphate acyltransferase esterifies an acyl-group to the sn-1 position of sn-glycerol 3-phosphate to form 1-acyl-sn-glycerol 3-phosphate (lysophosphatidic acid or LPA). The next three steps are localized to the endoplasmic reticulum membrane. The enzyme 1-acyl-sn-glycerol-3-phosphate acyltransferase converts LPA into phosphatidic acid (1,2-diacyl-sn-glycerol 3-phosphate) by esterifying an acyl-group to the sn-2 position of the glycerol backbone. Next, magnesium-dependent phosphatidate phosphatase catalyzes the conversion of phosphatidic acid into diacylglycerol. Last, the enzyme diacylglycerol O-acyltransferase synthesizes triacylglycerol from diacylglycerol and a fatty acyl-CoA.

Proteins:
Glycerol-3-phosphate acyltransferase 1, mitochondrial (GPAM, Q9HCL2); Glycerol-3-phosphate dehydrogenase [NAD(+)], cytoplasmic (GPD1, P21695); 1-acyl-sn-glycerol-3-phosphate acyltransferase alpha (AGPAT1, Q99943); Diacylglycerol O-acyltransferase 1 (DGAT1, O75907); Phosphatidate phosphatase LPIN1 (LPIN1, Q14693)

Metabolites:
Anteisoheptadecanoyl-CoA; Coenzyme A; DG(i-21:0/18:0/0:0); Dihydroxyacetone phosphate; Glycerol 3-phosphate; Hydrogen Ion; Isoheneicosanoyl-CoA; LPA(i-21:0/0:0); NAD; NADH; PA(i-21:0/18:0); Phosphate; Stearoyl-CoA; TG(i-21:0/18:0/a-17:0); Water

Reactions:
1. NADH + Dihydroxyacetone phosphate + Hydrogen Ion => NAD + Glycerol 3-phosphate; enzyme: Glycerol-3-phosphate dehydrogenase [NAD(+)], cytoplasmic (GPD1)
2. Isoheneicosanoyl-CoA + Glycerol 3-phosphate => Coenzyme A + LPA(i-21:0/0:0); enzyme: Glycerol-3-phosphate acyltransferase 1, mitochondrial (GPAM)
3. Stearoyl-CoA + LPA(i-21:0/0:0) => Coenzyme A + PA(i-21:0/18:0); enzyme: 1-acyl-sn-glycerol-3-phosphate acyltransferase alpha (AGPAT1)
4. Water + PA(i-21:0/18:0) => DG(i-21:0/18:0/0:0) + Phosphate; enzyme: Phosphatidate phosphatase LPIN1 (LPIN1)
5. Anteisoheptadecanoyl-CoA + DG(i-21:0/18:0/0:0) => Coenzyme A + TG(i-21:0/18:0/a-17:0); enzyme: Diacylglycerol O-acyltransferase 1 (DGAT1)

Linked pathways:
Glycolysis via Dihydroxyacetone phosphate

References:
PMID 18238778, PMID 21873652, PMID 16214399, PMID 8944226, PMID 24549054, PMID 7772607, PMID 14702039, PMID 17974005